Terpenoid backbone biosynthesis in Spiribacter salinus M19-40
Subsystem of KBase model GCF_000319575.2, a genome-scale metabolic model of Spiribacter salinus M19-40. It holds 12 reactions and 8 genes.
The model file names no subsystems; reactions are grouped by the subsystem or pathway that their identifiers have in BiGG, VMH, KEGG or MetaCyc, so a group may be only a fragment of its pathway.

reaction | equation | compartment | EC | gene rule | PMID
dimethyallyl diphosphate:NADP+ oxidoreductase | NADPH + H+ + 1-Hydroxy-2-methyl-2-butenyl 4-diphosphate → H2O + NADP + DMAPP | cytosol | 1.17.1.2 | SPISAL_RS06795 | -
Dimethylallyl-diphosphate:isopentenyl-diphosphate | Isopentenyldiphosphate + DMAPP → PPi + H+ + Geranyldiphosphate | cytosol | 2.5.1.1 | SPISAL_RS06655 and SPISAL_RS06845 | -
Geranyl-diphosphate:isopentenyl-diphosphate geranyltrans-transferase | Isopentenyldiphosphate + Geranyldiphosphate → PPi + H+ + Farnesyldiphosphate | cytosol | 2.5.1.10 | SPISAL_RS06655 and SPISAL_RS06845 | -
trans,trans-Farnesyl-diphosphate:isopentenyl-diphosphate farnesyltranstransferase | Isopentenyldiphosphate + Farnesyldiphosphate → PPi + H+ + Geranylgeranyl diphosphate | cytosol | 2.5.1.29 | SPISAL_RS06845 | -
Undecaprenyl diphosphate synthase | 8 Isopentenyldiphosphate + Farnesyldiphosphate ⇌ 8 PPi + 8 H+ + Bactoprenyl diphosphate | cytosol | 2.5.1.31 | SPISAL_RS04570 | -
1-Deoxy-D-xylulose-5-phosphate isomeroreductase | NADP + 2-C-methyl-D-erythritol4-phosphate ⇌ NADPH + H+ + 1-deoxy-D-xylulose5-phosphate | cytosol | 1.1.1.267 | SPISAL_RS04560 | -
1-hydroxy-2-methyl-2-(E)-butenyl 4-diphosphate reductase (dmpp) | NADH + H+ + 1-Hydroxy-2-methyl-2-butenyl 4-diphosphate → H2O + NAD + DMAPP | cytosol | 1.17.1.2 | SPISAL_RS06795 | -
isopentenyl-diphosphate:NAD+ oxidoreductase | NADH + H+ + 1-Hydroxy-2-methyl-2-butenyl 4-diphosphate → H2O + NAD + Isopentenyldiphosphate | cytosol | 1.17.1.2 | SPISAL_RS06795 | -
CTP: 2-C-Methyl-D-erythritol 4-phosphate cytidylyltransferase | CTP + 2-C-methyl-D-erythritol4-phosphate ⇌ PPi + 4--cytidine5-diphospho-2-C-methyl-D-erythritol | cytosol | 2.7.7.60 | SPISAL_RS04480 | -
ATP:4-(Cytidine 5'-diphospho)-2-C-methyl-D-erythritol 2-phosphotransferase | ATP + 4--cytidine5-diphospho-2-C-methyl-D-erythritol ⇌ ADP + H+ + 2-phospho-4--cytidine5-diphospho-2-C-methyl-D-erythritol | cytosol | 2.7.1.148 | SPISAL_RS07170 | -
2-Phospho-4-(cytidine 5'-diphospho)-2-C-methyl-D-erythritol CMP-lyase (cyclizing) | 2-phospho-4--cytidine5-diphospho-2-C-methyl-D-erythritol ⇌ CMP + 2-C-methyl-D-erythritol2-4-cyclodiphosphate | cytosol | 4.6.1.12 | SPISAL_RS04475 | -
isopentenyl-diphosphate:NAD(P)+ oxidoreductase | NADPH + H+ + 1-Hydroxy-2-methyl-2-butenyl 4-diphosphate → H2O + NADP + Isopentenyldiphosphate | cytosol | 1.17.1.2 | SPISAL_RS06795 | -

Genes: SPISAL_RS06795, SPISAL_RS06845, SPISAL_RS04560, SPISAL_RS04475, SPISAL_RS07170, SPISAL_RS04480, SPISAL_RS06655, SPISAL_RS04570